Fatty acid biosynthesis in Listeria monocytogenes serotype 1/2a str. 08-7669
Subsystem of 1196186.3 (emmamglass/PATHGENN), a genome-scale metabolic model of Listeria monocytogenes serotype 1/2a str. 08-7669. It holds 39 reactions and 18 genes.
The model file names no subsystems; reactions are grouped by the subsystem or pathway that their identifiers have in BiGG, VMH, KEGG or MetaCyc, so a group may be only a fragment of its pathway.
The model names genes by KEGG entries, such as bcir:C2I06_01495. These are probably homologs, not this organism's own genes.

1. C-acyltransferase(decarboxylating, oxoacyl- and enoyl-reducing) (rxn31275_c), EC 1.3.1.9, 2.3.1.86
   Myristoyl-ACP + NAD <=> (2E)-Tetradecenoyl-[acp] + NADH + 2 H+  (cytosol)
   Genes: bcir:C2I06_01495 or lmo:lmo0970 or lmo:lmo0814

2. C-acyltransferase(decarboxylating, oxoacyl- and enoyl-reducing and (rxn30116_c), EC 1.3.1.10, 2.3.1.85
   NADP + Myristoyl-ACP <=> NADPH + 2 H+ + (2E)-Tetradecenoyl-[acp]  (cytosol)
   Genes: lmo:lmo0970 or lmo:lmo1688

3. Fatty-Acid Synthase (rxn31326_c), EC 2.3.1.85, 2.3.1.86, 4.2.1.59
   HMA <=> H2O + (2E)-Tetradecenoyl-[acp]  (cytosol)
   Genes: lmo:lmo2524

4. (3R)-3-Hydroxypalmitoyl-[acyl-carrier-protein]:NADP+ oxidoreductase (rxn31257_c), EC 1.1.1.100, 2.3.1.85, 2.3.1.86
   R-3-hydroxypalmitoyl-acyl-carrierprotein- + NADP + 2 H+ <=> 3-oxohexadecanoyl-acp + NADPH  (cytosol)
   Genes: lmn:LM5578_0042 or spoa:EQM13_17665 or lmn:LM5578_1535 or lmn:LM5578_2009 or mhg:MHY_17600

5. 3-oxoacyl-[acyl-carrier-protein] synthase (rxn31276_c), EC 2.3.1.179, 2.3.1.180, 2.3.1.41
   Myristoyl-ACP + Malonyl-acyl-carrierprotein- <=> CO2 + 3-oxohexadecanoyl-acp + ACP  (cytosol)
   Genes: lmo:lmo2201

6. FabD (rxn30156_c), EC 2.3.1.39, 2.3.1.85, 2.3.1.86
   Malonyl-CoA + ACP + H+ <=> Malonyl-acyl-carrierprotein- + CoA  (cytosol)
   Genes: lmn:LM5578_2010

7. 3-oxo-hexanoyl-[acyl-carrier protein] synthase (rxn38482_c), EC 2.3.1.179, 2.3.1.180, 2.3.1.41
   Butyryl-ACP + Malonyl-acyl-carrierprotein- <=> CO2 + 3-Oxohexanoyl-[acp] + ACP  (cytosol)
   Genes: lmo:lmo2201

8. 3-Hydroxyhexanoyl-[Acyl-Carrier Protein] Reductase (rxn38484_c), EC 1.1.1.100, 2.3.1.85, 2.3.1.86
   D-3-Hydroxyhexanoyl-[acp] + NADP <=> 3-Oxohexanoyl-[acp] + NADPH  (cytosol)
   Genes: lmn:LM5578_0042 or spoa:EQM13_17665 or lmn:LM5578_1535 or lmn:LM5578_2009 or mhg:MHY_17600

9. 3-oxo-decanoyl-[acyl-carrier protein] synthase (rxn38486_c), EC 2.3.1.179, 2.3.1.180, 2.3.1.41
   Octanoyl-ACP + Malonyl-acyl-carrierprotein- <=> CO2 + 3-oxodecanoyl-acp + ACP  (cytosol)
   Genes: lmo:lmo2201

10. (3R)-3-Hydroxydecanoyl-[acyl-carrier-protein]:NADP+ oxidoreductase (rxn31255_c), EC 1.1.1.100, 2.3.1.85, 2.3.1.86
   (R)-3-Hydroxydecanoyl-[acyl-carrier protein] + NADP <=> 3-oxodecanoyl-acp + NADPH + H+  (cytosol)
   Genes: lmn:LM5578_0042 or spoa:EQM13_17665 or lmn:LM5578_1535 or lmn:LM5578_2009 or mhg:MHY_17600

11. Beta-Ketoacyl-Acp Synthetase (rxn38490_c), EC 2.3.1.179, 2.3.1.180, 2.3.1.41
   Dodecanoyl-ACP + Malonyl-acyl-carrierprotein- <=> CO2 + 3-oxotetradecanoyl-acp + ACP  (cytosol)
   Genes: lmo:lmo2201

12. 3-Oxo-Meristoyl-[Acyl-Carrier Protein] Reductase (rxn38492_c), EC 1.1.1.100, 2.3.1.85, 2.3.1.86
   HMA + NADP <=> 3-oxotetradecanoyl-acp + NADPH  (cytosol)
   Genes: lmn:LM5578_0042 or spoa:EQM13_17665 or lmn:LM5578_1535 or lmn:LM5578_2009 or mhg:MHY_17600

13. 3-oxo-octanoyl-[acyl-carrier protein] synthase (rxn38485_c), EC 2.3.1.179, 2.3.1.180, 2.3.1.41
   H+ + Hexanoyl-ACP + Malonyl-acyl-carrierprotein- <=> CO2 + 3-oxooctanoyl-acp + ACP  (cytosol)
   Genes: lmo:lmo2201

14. (3R)-3-Hydroxyoctanoyl-[acyl-carrier-protein]:NADP+ oxidoreductase (rxn31256_c), EC 1.1.1.100, 2.3.1.85, 2.3.1.86
   (R)-3-Hydroxyoctanoyl-[acyl-carrier protein] + NADP <=> 3-oxooctanoyl-acp + NADPH + H+  (cytosol)
   Genes: lmn:LM5578_0042 or spoa:EQM13_17665 or lmn:LM5578_1535 or lmn:LM5578_2009 or mhg:MHY_17600

15. Acetoacetyl-[Acyl-Carrier Protein] Synthase (rxn37965_c), EC 2.3.1.179, 2.3.1.180, 2.3.1.41
   Acetyl-ACP + Malonyl-acyl-carrierprotein- <=> CO2 + Acetoacetyl-ACP + ACP  (cytosol)
   Genes: lmo:lmo2201

16. (3R)-3-Hydroxybutanoyl-[acyl-carrier protein]:NADP+ oxidoreductase (rxn31254_c), EC 1.1.1.100, 2.3.1.85, 2.3.1.86
   (R)-3-Hydroxybutanoyl-[acyl-carrier protein] + NADP <=> Acetoacetyl-ACP + NADPH  (cytosol)
   Genes: lmn:LM5578_0042 or spoa:EQM13_17665 or lmn:LM5578_1535 or lmn:LM5578_2009 or mhg:MHY_17600

17. 3-oxo-dodecanoyl-[acyl-carrier protein] synthase (rxn38487_c), EC 2.3.1.179, 2.3.1.180, 2.3.1.41
   Decanoyl-ACP + Malonyl-acyl-carrierprotein- <=> CO2 + 3-oxododecanoyl-acp + ACP  (cytosol)
   Genes: lmo:lmo2201

18. 3-Oxo-Dodecanoyl-[Acyl-Carrier Protein] Reductase (rxn38489_c), EC 1.1.1.100, 2.3.1.85, 2.3.1.86
   D-3-Hydroxydodecanoyl-[acp] + NADP <=> 3-oxododecanoyl-acp + NADPH  (cytosol)
   Genes: lmn:LM5578_0042 or spoa:EQM13_17665 or lmn:LM5578_1535 or lmn:LM5578_2009 or mhg:MHY_17600

19. 3-Oxoacyl-[Acyl-Carrier-Protein] Synthase Homolog (rxn30096_c), EC 2.3.1.-, 2.3.1.179, 2.3.1.41
   H+ + hexadecanoyl-acp + Malonyl-acyl-carrierprotein- <=> 3-Oxostearoyl-[acp] + CO2 + ACP  (cytosol)
   Genes: lmo:lmo2201

20. Acyl-Coenzyme A Ligase (rxn37337_c), EC 6.2.1.3
   Palmitate + ATP + CoA => Palmitoyl-CoA + PPi + AMP + H+  (cytosol)
   Genes: ipo:Ilyop_2170 or bgm:CAL15_20670

21. ACCOACr (rxn38011_c), EC 6.4.1.2
   ATP + Acetyl-CoA + H2CO3 => ADP + Phosphate + H+ + Malonyl-CoA  (cytosol)
   Genes: lmo:lmo1357 or lmo:lmo1573 or lmo:lmo1356 or lmo:lmo1572

22. Fatty-Acid Synthase (rxn31323_c), EC 2.3.1.85, 2.3.1.86, 4.2.1.58
   (R)-3-Hydroxyoctanoyl-[acyl-carrier protein] <=> H2O + (2E)-Octenoyl-[acp]  (cytosol)
   Genes: lmo:lmo2524

23. Trans Oct-2-Enoyl-[Acp] Reductase (rxn25746_c), EC 1.3.1.9, 2.3.1.86
   Octanoyl-ACP + NAD <=> (2E)-Octenoyl-[acp] + NADH + H+  (cytosol)
   Genes: bcir:C2I06_01495 or lmo:lmo0970 or lmo:lmo0814

24. Enoyl-[Acyl-Carrier-Protein] Reductase (Nadph) (N-C8:0) (rxn34718_c), EC 1.3.1.10, 1.3.1.39, 2.3.1.85
   NADPH + H+ + (2E)-Octenoyl-[acp] <=> NADP + Octanoyl-ACP  (cytosol)
   Genes: lmo:lmo0970 or lmo:lmo1688

25. Fatty-Acid Synthase (rxn31322_c), EC 2.3.1.85, 2.3.1.86, 4.2.1.58
   D-3-Hydroxyhexanoyl-[acp] <=> H2O + (2E)-Hexenoyl-[acp]  (cytosol)
   Genes: lmo:lmo2524

26. Trans Hex-2-Enoyl-[Acp]-Reductase (rxn25745_c), EC 1.3.1.9, 2.3.1.86
   Hexanoyl-ACP + NAD <=> (2E)-Hexenoyl-[acp] + NADH + H+  (cytosol)
   Genes: bcir:C2I06_01495 or lmo:lmo0970 or lmo:lmo0814

27. Enoyl-[Acyl-Carrier-Protein] Reductase (Nadph) (N-C6:0) (rxn34717_c), EC 1.3.1.10, 1.3.1.39, 2.3.1.85
   NADPH + H+ + (2E)-Hexenoyl-[acp] <=> NADP + Hexanoyl-ACP  (cytosol)
   Genes: lmo:lmo0970 or lmo:lmo1688

28. Fatty-Acid Synthase (rxn31324_c), EC 2.3.1.85, 2.3.1.86, 4.2.1.58
   (R)-3-Hydroxydecanoyl-[acyl-carrier protein] <=> H2O + H+ + (2E)-Decenoyl-[acp]  (cytosol)
   Genes: lmo:lmo2524

29. 2enoyl-acp reductase (c10:0) (rxn31272_c), EC 1.3.1.9, 2.3.1.86
   Decanoyl-ACP + NAD <=> (2E)-Decenoyl-[acp] + NADH + 2 H+  (cytosol)
   Genes: bcir:C2I06_01495 or lmo:lmo0970 or lmo:lmo0814

30. Enoyl-[Acyl-Carrier-Protein] Reductase (Nadph) (N-C10:0) (rxn34709_c), EC 1.3.1.10, 2.3.1.85
   NADPH + 2 H+ + (2E)-Decenoyl-[acp] <=> NADP + Decanoyl-ACP  (cytosol)
   Genes: lmo:lmo0970 or lmo:lmo1688

31. Crotonoyl-[Acyl-Carrier-Protein] Hydratase (rxn31321_c), EC 4.2.1.58
   (R)-3-Hydroxybutanoyl-[acyl-carrier protein] <=> H2O + But-2-enoyl-[acyl-carrier protein]  (cytosol)
   Genes: lmo:lmo2524

32. 2enoyl-acp reductase (c4:0) (rxn31253_c), EC 1.3.1.9, 2.3.1.86
   NAD + Butyryl-ACP <=> NADH + But-2-enoyl-[acyl-carrier protein] + 2 H+  (cytosol)
   Genes: bcir:C2I06_01495 or lmo:lmo0970 or lmo:lmo0814

33. Enoyl-[Acyl-Carrier-Protein] Reductase (Nadph) (N-C4:0) (rxn34716_c), EC 1.3.1.10
   NADPH + 2 H+ + But-2-enoyl-[acyl-carrier protein] <=> NADP + Butyryl-ACP  (cytosol)
   Genes: lmo:lmo0970 or lmo:lmo1688

34. Fatty-Acid Synthase (rxn31325_c), EC 2.3.1.85, 2.3.1.86, 4.2.1.58
   D-3-Hydroxydodecanoyl-[acp] <=> H2O + (2E)-Dodecenoyl-[acp]  (cytosol)
   Genes: lmo:lmo2524

35. Trans Dodec-2-Enoyl-[Acp] Reductase (rxn25749_c), EC 1.3.1.9, 2.3.1.86
   Dodecanoyl-ACP + NAD <=> (2E)-Dodecenoyl-[acp] + NADH + 2 H+  (cytosol)
   Genes: bcir:C2I06_01495 or lmo:lmo0970 or lmo:lmo0814

36. Enoyl-[Acyl-Carrier-Protein] Reductase (Nadph) (N-C12:0) (rxn34710_c), EC 1.3.1.10, 1.3.1.39, 2.3.1.85
   NADPH + 2 H+ + (2E)-Dodecenoyl-[acp] <=> NADP + Dodecanoyl-ACP  (cytosol)
   Genes: lmo:lmo0970 or lmo:lmo1688

37. Fatty-Acid Synthase (rxn31327_c), EC 2.3.1.85, 2.3.1.86, 4.2.1.61
   2 H+ + R-3-hydroxypalmitoyl-acyl-carrierprotein- <=> H2O + (2E)-Hexadecenoyl-[acp]  (cytosol)
   Genes: lmo:lmo2524

38. 2enoyl-acp reductase (c16:0) (rxn31277_c), EC 1.3.1.9, 2.3.1.86
   hexadecanoyl-acp + NAD <=> (2E)-Hexadecenoyl-[acp] + NADH + H+  (cytosol)
   Genes: bcir:C2I06_01495 or lmo:lmo0970 or lmo:lmo0814

39. Hexadecanoyl-[Acyl-Carrier Protein:Malonyl-Coa (rxn31887_c), EC 1.3.1.10, 2.3.1.85
   NADPH + H+ + (2E)-Hexadecenoyl-[acp] <=> NADP + hexadecanoyl-acp  (cytosol)
   Genes: lmo:lmo0970 or lmo:lmo1688

Genes: bcir:C2I06_01495, lmo:lmo0970, lmo:lmo0814, lmn:LM5578_2010, lmn:LM5578_0042, spoa:EQM13_17665, lmn:LM5578_1535, lmn:LM5578_2009, mhg:MHY_17600, ipo:Ilyop_2170, bgm:CAL15_20670, lmo:lmo1688, lmo:lmo1357, lmo:lmo1573, lmo:lmo1356, lmo:lmo1572, lmo:lmo2524, lmo:lmo2201